. (ModelSEED/MicrobiomeNotebooks): Ubiquinone and other terpenoid-quinone biosynthesis
Organism: Bacteroides ovatus ATCC 8483
7 reactions and 12 genes.
The model file names no subsystems; reactions are grouped by the subsystem or pathway that their identifiers have in BiGG, VMH, KEGG or MetaCyc, so a group may be only a fragment of its pathway.

1. rxn03397_c0, EC 2.1.1.201
   S-Adenosyl-L-methionine + 2-Octaprenyl-6-methoxy-1,4-benzoquinone -> S-Adenosyl-homocysteine + H+ + 2-Octaprenyl-3-methyl-6-methoxy-1,4-benzoquinone  (cytosol)
   Genes: EMALNL_11450

2. L-Tyrosine:2-oxoglutarate aminotransferase (rxn00527_c0), EC 2.6.1.1, 2.6.1.5, 2.6.1.57
   2-Oxoglutarate + L-Tyrosine <-> L-Glutamate + p-hydroxyphenylpyruvate  (cytosol)
   Genes: EMALNL_00915 or EMALNL_06450 or EMALNL_08070 or EMALNL_09200 or EMALNL_16665 or EMALNL_21795 or EMALNL_09200 or EMALNL_06450

3. Chorismate hydroxymutase (rxn01258_c0), EC 5.4.4.2, 5.4.99.6
   Chorismate <-> Isochorismate  (cytosol)
   Genes: EMALNL_13615 or EMALNL_13615

4. 2-succinyl-5-enolpyruvyl-6-hydroxy-3-cyclohexene-1-carboxylate synthase (rxn11702_c0), EC 2.2.1.9
   2-Oxoglutarate + H+ + Isochorismate -> CO2 + 2-Succinyl-5-enolpyruvyl-6-hydroxy-3-cyclohexene-1-carboxylate  (cytosol)
   Genes: EMALNL_13620

5. (1R,6R)-6-hydroxy-2-succinylcyclohexa-2,4-diene-1-carboxylate hydrolyase (2-succinylbenzoate-forming) (rxn02832_c0), EC 4.2.1.113
   SHCHC -> H2O + Succinylbenzoate  (cytosol)
   Genes: EMALNL_13630

6. O-Succinylbenzoate:CoA ligase (AMP-forming) (rxn02831_c0), EC 6.2.1.26
   ATP + CoA + Succinylbenzoate -> PPi + AMP + H+ + Succinylbenzoyl-CoA  (cytosol)
   Genes: EMALNL_13635

7. 4-(2-carboxyphenyl)-4-oxobutanoyl-CoA dehydratase (cyclizing) (rxn05024_c0), EC 4.1.3.36
   H+ + Succinylbenzoyl-CoA -> H2O + 1,4-Dihydroxy-2-naphthoyl-CoA  (cytosol)
   Genes: EMALNL_13625

Genes: EMALNL_11450, EMALNL_00915, EMALNL_06450, EMALNL_08070, EMALNL_09200, EMALNL_16665, EMALNL_21795, EMALNL_13620, EMALNL_13625, EMALNL_13635, EMALNL_13615, EMALNL_13630